One subsystem of CBE_2026 (Harry-Pollitt/cbe_draft_gem), a genome-scale metabolic model of an organism or community that the file does not name: 18 reactions and 12 genes.
The model file names no subsystems; reactions are grouped by the subsystem or pathway that their identifiers have in BiGG, VMH, KEGG or MetaCyc, so a group may be only a fragment of its pathway.

1. Tetrapeptide L,D-carboxypeptidase (periplasm)
   L-alanine-D-glutamate-meso-2,6-diaminoheptanedioate-D-alanine + H2O => L-alanine-D-glutamate-meso-2,6-diaminoheptanedioate + D-Alanine  (periplasm)
   Genes: LKBDOH_01055

2. Tripeptide (LalaDgluMdap) transport via ABC system (periplasm), EC 3.6.3.23, 7.4.2.6
   L-alanine-D-glutamate-meso-2,6-diaminoheptanedioate [periplasm] + ATP [cytosol] + H2O [cytosol] => L-alanine-D-glutamate-meso-2,6-diaminoheptanedioate [cytosol] + ADP [cytosol] + H+ [cytosol] + Phosphate [cytosol]
   Genes: (LKBDOH_02268 and LKBDOH_02504) or (LKBDOH_02268 and LKBDOH_02504 and LKBDOH_02511)

3. UDP-N-acetylmuramate:L-alanyl-gamma-D-glutamyl-meso-diaminopimelate ligase, EC 6.3.2.-, 6.3.2.45
   L-alanine-D-glutamate-meso-2,6-diaminoheptanedioate + ATP + UDP-N-acetylmuramate => ADP + H+ + Phosphate + UDP-N-acetylmuramoyl-L-alanyl-D-gamma-glutamyl-meso-2,6-diaminopimelate  (cytosol)

4. Tetrapeptide (LalaDgluMdapDala) transport via ABC system (periplasm)
   L-alanine-D-glutamate-meso-2,6-diaminoheptanedioate-D-alanine [periplasm] + ATP [cytosol] + H2O [cytosol] => L-alanine-D-glutamate-meso-2,6-diaminoheptanedioate-D-alanine [cytosol] + ADP [cytosol] + H+ [cytosol] + Phosphate [cytosol]
   Genes: (LKBDOH_02268 and LKBDOH_02504) or (LKBDOH_02268 and LKBDOH_02504 and LKBDOH_02511)

5. Tetrapeptide L,D-carboxypeptidase
   L-alanine-D-glutamate-meso-2,6-diaminoheptanedioate-D-alanine + H2O => L-alanine-D-glutamate-meso-2,6-diaminoheptanedioate + D-Alanine  (cytosol)
   Genes: LKBDOH_03930

6. L-alanyl-gamma-L-glutamate peptidase, EC 3.4.13.18
   L-alanine-L-glutamate + H2O => L-Alanine + L-Glutamate  (cytosol)
   Genes: LKBDOH_00582

7. Murein D,D-endopeptidase (murein3px4p) (periplasm)
   H2O + Two disacharide linked murein units, tripeptide crosslinked tetrapeptide (A2pm->D-ala) (middle of chain) => Two linked disacharide tetrapeptide and tripeptide murein units (uncrosslinked, middle of chain)  (periplasm)
   Genes: LKBDOH_01055 or LKBDOH_01164 or LKBDOH_03822 or LKBDOH_04469

8. Murein lytic transglycosylase (murein4p3p) (periplasm)
   Two linked disacharide tetrapeptide and tripeptide murein units (uncrosslinked, middle of chain) => N-Acetyl-D-glucosamine(anhydrous)N-Acetylmuramyl-tripeptide + N-Acetyl-D-glucosamine(anhydrous)N-Acetylmuramyl-tetrapeptide  (periplasm)
   Genes: LKBDOH_02526

9. N-Acetyl-D-glucosamine(anhydrous)N-Acetylmuramyl-tripeptide amidase (periplasm)
   N-Acetyl-D-glucosamine(anhydrous)N-Acetylmuramyl-tripeptide + H2O => L-alanine-D-glutamate-meso-2,6-diaminoheptanedioate + N-Acetyl-D-glucosamine(anhydrous)N-Acetylmuramic acid  (periplasm)

10. N-Acetyl-D-glucosamine(anhydrous)N-Acetylmuramyl-tetrapeptide L,D-carboxypeptidase (periplasmic)
   N-Acetyl-D-glucosamine(anhydrous)N-Acetylmuramyl-tetrapeptide + H2O => D-Alanine + N-Acetyl-D-glucosamine(anhydrous)N-Acetylmuramyl-tripeptide  (periplasm)
   Genes: LKBDOH_01055

11. Murein D,D-endopeptidase (murein5px4p) (periplasm)
   H2O + Two disacharide linked murein units, pentapeptide crosslinked tetrapeptide (A2pm->D-ala) (middle of chain) => Two linked disacharide pentapeptide and tetrapeptide murein units (uncrosslinked, middle of chain)  (periplasm)
   Genes: LKBDOH_01055 or LKBDOH_01164 or LKBDOH_03822 or LKBDOH_04469

12. Murein D,D-endopeptidase (murein4px4px4p) (periplasm)
   H2O + Three disacharide linked murein units (tetrapeptide crosslinked tetrapeptide (A2pm->D-ala) & tetrapeptide corsslinked tetrapeptide (A2pm->D-ala)) (middle of chain) => Three disacharide linked murein units (tetrapeptide crosslinked tetrapeptide (A2pm->D-ala), one uncrosslinked tetrapaptide) (middle of chain)  (periplasm)
   Genes: LKBDOH_01055 or LKBDOH_01164 or LKBDOH_03822 or LKBDOH_04469

13. Murein lytic transglycosylase (murein4px4p4p) (periplasm)
   Three disacharide linked murein units (tetrapeptide crosslinked tetrapeptide (A2pm->D-ala), one uncrosslinked tetrapaptide) (middle of chain) => N-Acetyl-D-glucosamine(anhydrous)N-Acetylmuramyl-tetrapeptide + Two disacharide linked murein units, tetrapeptide corsslinked tetrapeptide (A2pm->D-ala) (middle of chain)  (periplasm)
   Genes: LKBDOH_02526

14. Murein D,D-endopeptidase (murein4px4p) (periplasm)
   H2O + Two disacharide linked murein units, tetrapeptide corsslinked tetrapeptide (A2pm->D-ala) (middle of chain) => Two linked disacharide tetrapeptide murein units (uncrosslinked, middle of chain)  (periplasm)
   Genes: LKBDOH_01055 or LKBDOH_01164 or LKBDOH_03822 or LKBDOH_04469

15. Murein lytic transglycosylase (murein4p4p) (periplasm)
   Two linked disacharide tetrapeptide murein units (uncrosslinked, middle of chain) => 2 N-Acetyl-D-glucosamine(anhydrous)N-Acetylmuramyl-tetrapeptide  (periplasm)
   Genes: LKBDOH_02526

16. Murein L,D-endopeptidase (murein3px3p) (periplasm)
   H2O + Two disacharide linked murein units, tripeptide crosslinked tripeptide (A2pm->A2pm) (middle of chain) => Two linked disacharide tripeptide murein units (uncrosslinked, middle of chain)  (periplasm)
   Genes: LKBDOH_00071 or LKBDOH_01234

17. Murein lytic transglycosylase (murein3p3p) (periplasm)
   Two linked disacharide tripeptide murein units (uncrosslinked, middle of chain) => 2 N-Acetyl-D-glucosamine(anhydrous)N-Acetylmuramyl-tripeptide  (periplasm)
   Genes: LKBDOH_02526

18. Murein L,D-endopeptidase (murein5px3p) (periplasm)
   H2O + Two disacharide linked murein units, pentapeptide corsslinked tripeptide (A2pm->A2pm) (middle of chain) => Two linked disacharide pentapeptide and tripeptide murein units (uncrosslinked, middle of chain)  (periplasm)
   Genes: LKBDOH_00071 or LKBDOH_01234

Genes: LKBDOH_02268, LKBDOH_02504, LKBDOH_02511, LKBDOH_03930, LKBDOH_01055, LKBDOH_00582, LKBDOH_01164, LKBDOH_03822, LKBDOH_04469, LKBDOH_00071, LKBDOH_01234, LKBDOH_02526

Subsystem: Murein Recycling